A KEGG organism pathway
Organism: Buchnera aphidicola USDA (Myzus persicae) (Prokaryotes > Bacteria > Enterobacteria > Buchnera)
Projected from a reference pathway through KEGG orthologs, so not all of it need apply to this organism.

## Reaction sequence 1 (genes listed for only part of it)
(1) Pyruvate => (R)-2-Methylmalate. Reaction R07399. No gene is listed for this step.
(2) (R)-2-Methylmalate <=> 2-Methylmaleate. (R)-2-Methylmalate <=> 2-Methylmaleate + H2O (R03896, EC 4.2.1.35). Catalysed by 3-isopropylmalate/(R)-2-methylmalate dehydratase large subunit: leuC (BUMPUSDApLeu00006); 3-isopropylmalate/(R)-2-methylmalate dehydratase small subunit: leuD (BUMPUSDApLeu00007).
(3) 2-Methylmaleate <=> D-erythro-3-Methylmalate. 2-Methylmaleate + H2O <=> D-erythro-3-Methylmalate (R03898, EC 4.2.1.35). Catalysed by 3-isopropylmalate/(R)-2-methylmalate dehydratase large subunit: leuC; 3-isopropylmalate/(R)-2-methylmalate dehydratase small subunit: leuD.
(4) D-erythro-3-Methylmalate <=> 2-Oxobutanoate. 2-Oxobutanoate + CO2 + NADH + H+ <=> D-erythro-3-Methylmalate + NAD+ (R00994, EC 1.1.1.85). Catalysed by 3-isopropylmalate dehydrogenase: leuB (BUMPUSDApLeu00005).

## Further reactions
* Pyruvate => (S)-2-Acetolactate. (S)-2-Acetolactate + CO2 <=> 2 Pyruvate (R00226, EC 2.2.1.6). Catalysed by acetolactate synthase I/II/III large subunit: ilvi (BUMPUSDA_CDS00368); acetolactate synthase I/III small subunit: ilvh (BUMPUSDA_CDS00369).

Name of this pathway: C5-Branched dibasic acid metabolism - Buchnera aphidicola USDA (Myzus persicae)
KEGG pathway bapu00660
Class: Metabolism > Carbohydrate metabolism
